# De Novo Triacylglycerol Biosynthesis TG(8:0/20:0/19:0) (SMP0026784, PW027659)

Organism: Homo sapiens
Category: Metabolic

## Description
A triglyceride (TG, triacylglycerol, TAG, or triacylglyceride) is an ester derived from glycerol and three fatty acids. Triglycerides are the main constituents of body fat in humans and other animals, as well as vegetable fat. They are also present in the blood to enable the bidirectional transference of adipose fat and blood glucose from the liver, and are a major component of human skin oils. (Wikipedia) De novo biosynthesis of triglycerides is also known as the phosphatidic acid pathway, and it is mainly associated with the liver and adipose tissue. All membrane-localized enzymes are coloured dark green in the image. First, dihydroxyacetone phosphate (or glycerone phosphate) from glycolysis is used by the cytosolic enzyme glycerol-3-phosphate dehydrogenase [NAD(+)] to synthesize sn-glycerol 3-phosphate. Second, the mitochondrial outer membrane enzyme glycerol-3-phosphate acyltransferase esterifies an acyl-group to the sn-1 position of sn-glycerol 3-phosphate to form 1-acyl-sn-glycerol 3-phosphate (lysophosphatidic acid or LPA). The next three steps are localized to the endoplasmic reticulum membrane. The enzyme 1-acyl-sn-glycerol-3-phosphate acyltransferase converts LPA into phosphatidic acid (1,2-diacyl-sn-glycerol 3-phosphate) by esterifying an acyl-group to the sn-2 position of the glycerol backbone. Next, magnesium-dependent phosphatidate phosphatase catalyzes the conversion of phosphatidic acid into diacylglycerol. Last, the enzyme diacylglycerol O-acyltransferase synthesizes triacylglycerol from diacylglycerol and a fatty acyl-CoA.

## Reactions and transport
1. NADH + Dihydroxyacetone phosphate + Hydrogen Ion => NAD + Glycerol 3-phosphate; catalysed by Glycerol-3-phosphate dehydrogenase [NAD(+)], cytoplasmic (GPD1)
2. Octanoyl-CoA + Glycerol 3-phosphate => Coenzyme A + LPA(8:0/0:0); catalysed by Glycerol-3-phosphate acyltransferase 1, mitochondrial (GPAM)
3. LPA(8:0/0:0) + Eicosanoyl-CoA => Coenzyme A + PA(8:0/20:0); catalysed by 1-acyl-sn-glycerol-3-phosphate acyltransferase alpha (AGPAT1)
4. PA(8:0/20:0) + Water => DG(8:0/20:0/0:0) + Phosphate; catalysed by Phosphatidate phosphatase LPIN1 (LPIN1)
5. DG(8:0/20:0/0:0) + Nonadecanoyl-CoA => Coenzyme A + TG(8:0/20:0/19:0); catalysed by Diacylglycerol O-acyltransferase 1 (DGAT1)

## Linked pathways
Glycolysis via Dihydroxyacetone phosphate

## Proteins
Glycerol-3-phosphate acyltransferase 1, mitochondrial (GPAM, Q9HCL2); Glycerol-3-phosphate dehydrogenase [NAD(+)], cytoplasmic (GPD1, P21695); 1-acyl-sn-glycerol-3-phosphate acyltransferase alpha (AGPAT1, Q99943); Diacylglycerol O-acyltransferase 1 (DGAT1, O75907); Phosphatidate phosphatase LPIN1 (LPIN1, Q14693)

## Metabolites
Coenzyme A; DG(8:0/20:0/0:0); Dihydroxyacetone phosphate; Eicosanoyl-CoA; Glycerol 3-phosphate; Hydrogen Ion; LPA(8:0/0:0); NAD; NADH; Nonadecanoyl-CoA; Octanoyl-CoA; PA(8:0/20:0); Phosphate; TG(8:0/20:0/19:0); Water

## References
PMID 18238778, PMID 21873652, PMID 16214399, PMID 8944226, PMID 24549054, PMID 7772607, PMID 14702039, PMID 17974005